One subsystem of Serinicoccus-marinus (paromita98/RECONSTRUCTION-OF-GENOME-SCALE-METABOLIC-MODEL), a genome-scale metabolic model of Serinicoccus marinus: 5 reactions.

1. NADP+ 2'-phosphohydrolase, EC 3.1.3.2
   H2O + NADP → Phosphate + NAD  (cytosol)
   KEGG R00118; MetaNetX MNXR101798

2. Riboflavin-5-phosphate phosphohydrolase (acid optimum), EC 3.1.3.2
   H2O + FMN → Phosphate + Riboflavin  (cytosol)
   KEGG R00548; MetaNetX MNXR95393

3. Glycerone phosphate phosphohydrolase (alkaline optimum), EC 3.1.3.2
   H2O + Glycerone-phosphate → Phosphate + Glycerone  (cytosol)
   KEGG R01010; MetaNetX MNXR95764

4. thiamin monophosphate phosphohydrolase, EC 3.1.3.2
   H2O + Thiamine phosphate → Phosphate + Thiamin  (cytosol)
   KEGG R02135; MetaNetX MNXR104823

5. 4-Nitrophenyl phosphate phosphohydrolase, EC 3.1.3.2
   H2O + 4-Nitrophenyl phosphate → Phosphate + PNP  (cytosol)
   KEGG R03024; MetaNetX MNXR107896

Subsystem: phosphate acquisition